# Cardiolipin Biosynthesis CL(20:5(5Z,8Z,11Z,14Z,17Z)/18:0/22:5(7Z,10Z,13Z,16Z,19Z)/14:0) (SMP0695229)

Organism: Rattus norvegicus
Category: Metabolite Pathway / Metabolic

## Description
Cardiolipin (CL) is an important component of the inner mitochondrial membrane where it constitutes about 20% of the total lipid composition. It is essential for the optimal function of numerous enzymes that are involved in mitochondrial energy metabolism (Wikipedia). Cardiolipin biosynthesis occurs mainly in the mitochondria, but there also exists an alternative synthesis route for CDP-diacylglycerol that takes place in the endoplasmic reticulum. This second route may supplement this pathway. All membrane-localized enzymes are coloured dark green in the image. First, dihydroxyacetone phosphate (or glycerone phosphate) from glycolysis is used by the cytosolic enzyme glycerol-3-phosphate dehydrogenase [NAD(+)] to synthesize sn-glycerol 3-phosphate. Second, the mitochondrial outer membrane enzyme glycerol-3-phosphate acyltransferase esterifies an acyl-group to the sn-1 position of sn-glycerol 3-phosphate to form 1-acyl-sn-glycerol 3-phosphate (lysophosphatidic acid or LPA). Third, the enzyme 1-acyl-sn-glycerol-3-phosphate acyltransferase converts LPA into phosphatidic acid (PA or 1,2-diacyl-sn-glycerol 3-phosphate) by esterifying an acyl-group to the sn-2 position of the glycerol backbone. PA is then transferred to the inner mitochondrial membrane to continue cardiolipin synthesis. Fourth, magnesium-dependent phosphatidate cytidylyltransferase catalyzes the conversion of PA into CDP-diacylglycerol. Fifth, CDP-diacylglycerol--glycerol-3-phosphate 3-phosphatidyltransferase synthesizes phosphatidylglycerophosphate (PGP). Sixth, phosphatidylglycerophosphatase and protein-tyrosine phosphatase dephosphorylates PGP to form phosphatidylglycerol (PG). Last, cardiolipin synthase catalyzes the synthesis of cardiolipin by transferring a phosphatidyl group from a second CDP-diacylglycerol to PG. It requires a divalent metal cation cofactor.

## References
PMID 15057822, PMID 22673903, PMID 15489334, PMID 15632090